Lactobacillus collinoides DSM 20515 = JCM 1123 (Tjmoutinho/Lactobacillus): Naphthalene degradation
Organism: Secundilactobacillus collinoides DSM 20515 = JCM 1123
7 reactions and 15 genes.
The model file names no subsystems; reactions are grouped by the subsystem or pathway that their identifiers have in BiGG, VMH, KEGG or MetaCyc, so a group may be only a fragment of its pathway.

1. rxn04723, EC 1.2.1.-
   H2O + NAD + 3-Methylsalicylaldehyde <-> NADH + 2 H+ + 3-Methylsalicylate  (cytosol)
   Genes: 1423733_._3_._peg_._961

2. (2-naphthyl)methanol:NAD+ oxidoreductase, EC 1.1.1.1
   NAD + (2-Naphthyl)methanol <-> NADH + H+ + 2-Naphthaldehyde  (cytosol)
   Genes: 1423733_._3_._peg_._309 or 1423733_._3_._peg_._310 or 1423733_._3_._peg_._3169 or 1423733_._3_._peg_._3209 or 1423733_._3_._peg_._3211 or 1423733_._3_._peg_._3261 or 1423733_._3_._peg_._3262 or 1423733_._3_._peg_._3423 or 1423733_._3_._peg_._4293 or 1423733_._3_._peg_._4294 or 1423733_._3_._peg_._454 or 1423733_._3_._peg_._700 or 1423733_._3_._peg_._895 or 1423733_._3_._peg_._896

3. rxn04737, EC 1.2.1.-
   H2O + NAD + 2-Naphthaldehyde <-> NADH + 2 H+ + 2-Naphthoic acid  (cytosol)
   Genes: 1423733_._3_._peg_._961

4. salicylaldehyde:NAD+ oxidoreductase, EC 1.2.1.-, 1.2.1.65
   H2O + NAD + Salicylaldehyde <-> NADH + 2 H+ + SALC  (cytosol)
   Genes: 1423733_._3_._peg_._961

5. 1-hydroxymethylnaphthalene:NAD+ oxidoreductase, EC 1.1.1.1
   NAD + 1-Naphthalenemethanol <-> NADH + H+ + 1-Naphthaldehyde  (cytosol)
   Genes: 1423733_._3_._peg_._309 or 1423733_._3_._peg_._310 or 1423733_._3_._peg_._3169 or 1423733_._3_._peg_._3209 or 1423733_._3_._peg_._3211 or 1423733_._3_._peg_._3261 or 1423733_._3_._peg_._3262 or 1423733_._3_._peg_._3423 or 1423733_._3_._peg_._4293 or 1423733_._3_._peg_._4294 or 1423733_._3_._peg_._454 or 1423733_._3_._peg_._700 or 1423733_._3_._peg_._895 or 1423733_._3_._peg_._896

6. rxn04727, EC 1.2.1.-
   H2O + NAD + 1-Naphthaldehyde <-> NADH + 2 H+ + 1-Naphthoic acid  (cytosol)
   Genes: 1423733_._3_._peg_._961

7. rxn04744, EC 1.2.1.-
   H2O + NAD + 4-Hydroxymethylsalicylaldehyde <-> NADH + 2 H+ + 4-Hydroxymethylsalicylate  (cytosol)
   Genes: 1423733_._3_._peg_._961